AGORA2 Bacillus cereus HuA2 4: Cell wall biosynthesis
Organism: Bacillus cereus HuA2 4
83 reactions and 72 genes.

1. R07384
   CMP + 2 proton + Plasmenylethanolamine ⇌ 1-Alkenyl-2-acylglycerol + CDP-ethanolamine(1-)  (cytosol)
   Genes: IG7_RS18240 or WP_002014738.1

2. Plasmenylethanolamine ethanolamine phosphohydrolase
   Water + Plasmenylethanolamine ⇌ 1-Alkenyl-2-acylglycerol + O-phosphonatoethanaminium(1-)  (cytosol)
   Genes: WP_002029789.1

3. CDP-glycerol polyglycerophosphate glycerophosphotransferase
   N-Acetyl-beta-D-mannosaminyl-1,4-N-acetyl-D- glucosaminyldiphosphoundecaprenol + 45 CDPglycerol ⇌ 45 CMP + 45 proton + Prenol-45n teichoic acid  (cytosol)

4. D-alanine-polyphosphoribitol ligase
   45 D-alanine + 45 ATP + Prenol-45n teichoic acid → 45 AMP + 45 Water + 45 Diphosphate + Prenol-45n teichoic acid-alanine substituted  (cytosol)
   Genes: IG7_RS06140 and IG7_RS06135 and (IG7_RS06130 or WP_002011622.1) and (IG7_RS13220 or IG7_RS06125)

5. Teichoic acid D-alanine substituted export
   Peptidoglycan polymer (n-1 subunits) + Prenol-45n teichoic acid-alanine substituted ⇌ glycerol teichoic acid (n=45), linked, D-ala substituted + Undecaprenyl phosphate  (cytosol)

6. UDP-N-acetylglucosamine:undecaprenylphosphate N-acetylglucosamine -1-phosphate transferase, EC 2.7.8.33
   UDP-N-acetyl-alpha-D-glucosamine(2-) + Undecaprenyl phosphate → UMP + Undecaprenyl diphospho N-acetyl-glucosamine  (cytosol)
   Genes: IG7_RS24515

7. Minor teichoic acid synthesis (n=30)
   Water + 30 UDP-N-acetyl-D-galactosamine(2-) + 30 UDPglucose ⇌ minor teichoic acid (acetylgalactosamine glucose phosphate, n=30) + 30 UDP + 30 UMP  (cytosol)

8. teichuronic acid n=45 unlinked GalNAc-GlcA repeated
   45 UDP-N-acetyl-D-galactosamine(2-) + 45 UDP-D-glucuronate ⇌ 45 proton + teichuronic acid (GlcA + GalNac, 45 repeating unit) + 45 UDP + 45 UMP  (cytosol)
   Genes: unknown genes and IG7_RS07195 and IG7_RS07190 and unknown gene

9. phospho-N-acetylmuramoyl-pentapeptide-transferase (gamma-glutamate), EC 2.7.8.13
   UDP-N-acetylmuramoyl-L-alanyl-gamma-D-glutamyl-L-lysyl-D-alanyl-D-alanine + Undecaprenyl phosphate → Undecaprenyl-diphospho-N-acetylmuramoyl-L-alanyl-gamma-D-glutamyl-L-lysyl-D-alanyl-D-alanine + UMP  (cytosol)
   Genes: WP_002014738.1 or IG7_RS18240

10. UDP-N-acetylglucosamine-N-acetylmuramyl-(pentapeptide)pyrophosphoryl-undecaprenol N-acetylglucosamine transferase, EC 2.4.1.227
   Undecaprenyl-diphospho-N-acetylmuramoyl-L-alanyl-gamma-D-glutamyl-L-lysyl-D-alanyl-D-alanine + UDP-N-acetyl-alpha-D-glucosamine(2-) → proton + Undecaprenyl-diphospho-N-acetylmuramoyl-(N-acetylglucosamine)-L-alanyl-gamma-D-glutamyl-L-lysyl-D-alanyl-D-alanine + UDP  (cytosol)
   Genes: IG7_RS19965 or IG7_RS26500 or IG7_RS17135 or WP_002144043.1 or WP_002142820.1 or WP_002088269.1 or WP_002067149.1 or IG7_RS18225

11. glutamine synthetase (uaaGgla), EC 6.3.1.2
   ATP + Ammonium + Undecaprenyl-diphospho-N-acetylmuramoyl-(N-acetylglucosamine)-L-alanyl-gamma-D-glutamyl-L-lysyl-D-alanyl-D-alanine → ADP + proton + hydrogenphosphate + Undecaprenyl-diphospho-N-acetylmuramoyl-(N-acetylglucosamine)-L-alanyl-D-isoglutaminyl-L-lysyl-D-alanyl-D-alanine  (cytosol)
   Genes: IG7_RS16900

12. phospho-N-acetylmuramoyl-pentapeptide-transferase (meso-2,6-diaminopimelate), EC 2.7.8.13
   Undecaprenyl phosphate + UDP-N-acetylmuramoyl-L-alanyl-D-glutamyl-meso-2,6-diaminopimeloyl-D-alanyl-D-alanine → Undecaprenyl-diphospho-N-acetylmuramoyl-L-alanyl-D-glutamyl-meso-2,6-diaminopimeloyl-D-alanyl-D-alanine + UMP  (cytosol)
   Genes: WP_002014738.1 or IG7_RS18240

13. UDP-N-acetylglucosamine-N-acetylmuramyl-(pentapeptide)pyrophosphoryl-undecaprenol N-acetylglucosamine transferase, EC 2.4.1.227
   UDP-N-acetyl-alpha-D-glucosamine(2-) + Undecaprenyl-diphospho-N-acetylmuramoyl-L-alanyl-D-glutamyl-meso-2,6-diaminopimeloyl-D-alanyl-D-alanine → proton + Undecaprenyl-diphospho-N-acetylmuramoyl-(N-acetylglucosamine)-L-ala-D-glu-meso-2,6-diaminopimeloyl-D-ala-D-ala + UDP  (cytosol)
   Genes: IG7_RS17135 or IG7_RS26500 or IG7_RS19965 or WP_002142820.1 or WP_002144043.1 or IG7_RS18225 or WP_002067149.1 or WP_002088269.1

14. glutamine synthetase (uaagmda), EC 6.3.1.2
   ATP + Ammonium + Undecaprenyl-diphospho-N-acetylmuramoyl-(N-acetylglucosamine)-L-ala-D-glu-meso-2,6-diaminopimeloyl-D-ala-D-ala → ADP + proton + hydrogenphosphate + Undecaprenyl-diphospho-N-acetylmuramoyl-(N-acetylglucosamine)-L-alanyl-D-glutaminyl-meso-2,6-diaminopimeloyl-D-alanyl-D-alanine  (cytosol)
   Genes: IG7_RS16900

15. Peptidoglycan subunit synthesis
   Peptidoglycan polymer (n-1 subunits) + proton + Undecaprenyl-diphospho-N-acetylmuramoyl-(N-acetylglucosamine)-L-ala-D-glu-meso-2,6-diaminopimeloyl-D-ala-D-ala → Peptidoglycan polymer (n subunits) + Carbon dioxide + Undecaprenyl diphosphate  (cytosol)
   Genes: IG7_RS27415 or IG7_RS07010 or IG7_RS25420 or IG7_RS10745 or IG7_RS27715 or IG7_RS04725 or IG7_RS06540

16. undecaprenyl-diphosphatase, EC 3.6.1.27
   Water + Undecaprenyl diphosphate → proton + hydrogenphosphate + Undecaprenyl phosphate  (cytosol)
   Genes: IG7_RS06195 or WP_002030627.1 or WP_002141928.1 or WP_002140179.1 or IG7_RS12225 or WP_002141978.1 or IG7_RS02790 or WP_002141896.1 or IG7_RS01050

17. Teichoic acid glucose substituted export
   Peptidoglycan polymer (n-1 subunits) + Prenol-45n teichoic acid-glucose substituted ⇌ glycerol teichoic acid (n=45), linked, glucose substituted + Undecaprenyl phosphate  (cytosol)

18. Teichoic acid unsubstituted export
   Peptidoglycan polymer (n-1 subunits) + Prenol-45n teichoic acid ⇌ glycerol teichoic acid (n=45), linked, unsubstituted + Undecaprenyl phosphate  (cytosol)

19. Polyglycerol-phosphate alpha-glucosyltransferase
   Prenol-45n teichoic acid + 45 UDPglucose ⇌ 45 proton + Prenol-45n teichoic acid-glucose substituted + 45 UDP  (cytosol)
   Genes: IG7_RS25645

20. Ethanolamine ammonia-lyase, EC 4.3.1.7
   Ethanolamine → Acetaldehyde + Ammonium  (cytosol)
   Genes: IG7_RS01110 or WP_002139387.1

21. glucosamine-1-phosphate N-acetyltransferase, EC 2.3.1.157
   Acetyl-CoA + D-Glucosamine 1-phosphate → N-Acetyl-D-glucosamine 1-phosphate + Coenzyme A + proton  (cytosol)
   Genes: 1053203.3.5376_5_4.peg

22. glutamine synthetase (uaaAgld), EC 6.3.1.2
   ATP + Ammonium + Undecaprenyl-diphospho-N-acetylmuramoyl-(N-acetylglucosamine)-L-alanyl-D-glutamyl-L-lysyl-D-alanyl-D-alanine → ADP + proton + hydrogenphosphate + Undecaprenyl-diphospho-N-acetylmuramoyl-(N-acetylglucosamine)-L-alanyl-D-glutaminyl-L-lysyl-D-alanyl-D-alanine  (cytosol)
   Genes: IG7_RS16900

23. Hexadecanoyl(palmitoyl)-glycerol-3-phosphate O-acyltransferase
   Glycerol 3-phosphate + fa6coa,Iso-C16:0 CoA Isohexadecanoyl-CoA ⇌ 1-hexadecanoyl-sn-glycerol 3-phosphate + Coenzyme A  (cytosol)
   Genes: (WP_002085555.1 or WP_002014306.1) or (IG7_RS17925 and IG7_RS16410)

24. isoheptadecanoyl-UDP-glucosyltransferase (monoglucosyl)
   1,2-Diisoheptadecanoyl-sn-glycerol + UDPglucose ⇌ proton + Monoglucosyl-1,2 diisoheptadecanoylglycerol + UDP  (cytosol)
   Genes: IG7_RS01895

25. isoheptadecanoyl-UDP-glucosyltransferase (diglucosyl)
   Monoglucosyl-1,2 diisoheptadecanoylglycerol + UDPglucose ⇌ Diglucosyl-1,2 diisoheptadecanoylglycerol + proton + UDP  (cytosol)
   Genes: IG7_RS01895

26. isoheptadecanoyl-lipoteichoic acid synthesis (n=24), linked, unsubstituted, EC 2.7.8.12
   24 CDPglycerol + Diglucosyl-1,2 diisoheptadecanoylglycerol ⇌ 24 CMP + 24 proton + Isoheptadecanoyllipoteichoic acid (n=24), linked, unsubstituted  (cytosol)

27. Isoheptadecanoyl-lipoteichoic acid synthesis n=24 linked glucose substituted
   Isoheptadecanoyllipoteichoic acid (n=24), linked, unsubstituted + 24 UDPglucose ⇌ 24 proton + Isoheptadecanoyllipoteichoic acid (n=24), linked, glucose substituted + 24 UDP  (cytosol)
   Genes: IG7_RS25645

28. Isoheptadecanoyl-lipoteichoic acid synthesis n=24 unlinked D-alanine substituted
   24 D-alanine + 24 ATP + Isoheptadecanoyllipoteichoic acid (n=24), linked, unsubstituted → 24 AMP + 24 Water + Isoheptadecanoyllipoteichoic acid (n=24), linked, D-alanine substituted + 24 Diphosphate  (cytosol)
   Genes: IG7_RS13220 or IG7_RS06125

29. isoheptadecanoyl-lipoteichoic acid synthesis (n=24), linked, N-acetylglucosamine substituted, EC 2.7.8.-
   Isoheptadecanoyllipoteichoic acid (n=24), linked, unsubstituted + 24 UDP-N-acetyl-alpha-D-glucosamine(2-) ⇌ 24 proton + Isoheptadecanoyllipoteichoic acid (n=24), linked, N-acetyl-D-glucosamine + 24 UDP  (cytosol)
   Genes: IG7_RS24515

30. isopentadecanoyl-UDP-glucosyltransferase (monoglucosyl)
   1,2-Diisopentadecanoyl-sn-glycerol + UDPglucose ⇌ proton + Monoglucosyl-1,2 diisopentadecanoylglycerol + UDP  (cytosol)
   Genes: IG7_RS01895

31. isopentadecanoyl-UDP-glucosyltransferase (diglucosyl)
   Monoglucosyl-1,2 diisopentadecanoylglycerol + UDPglucose ⇌ Diglucosyl-1,2 diisopentadecanoylglycerol + proton + UDP  (cytosol)
   Genes: IG7_RS01895

32. isotetradecanoyl-UDP-glucosyltransferase (monoglucosyl)
   1,2-Diisotetradecanoyl-sn-glycerol + UDPglucose ⇌ proton + Monoglucosyl-1,2 diisotetradecanoylglycerol + UDP  (cytosol)
   Genes: IG7_RS01895

33. isotetradecanoyl-UDP-glucosyltransferase (diglucosyl)
   Monoglucosyl-1,2 diisotetradecanoylglycerol + UDPglucose ⇌ Diglucosyl-1,2 diisotetradecanoylglycerol + proton + UDP  (cytosol)
   Genes: IG7_RS01895

34. isohexadecanoyl-UDP-glucosyltransferase (monoglucosyl)
   1,2-Diisohexadecanoyl-sn-glycerol + UDPglucose ⇌ proton + Monoglucosyl-1,2 diisohexadecanoylglycerol + UDP  (cytosol)
   Genes: IG7_RS01895

35. isohexadecanoyl-UDP-glucosyltransferase (diglucosyl)
   Monoglucosyl-1,2 diisohexadecanoylglycerol + UDPglucose ⇌ Diglucosyl-1,2 diisohexadecanoylglycerol + proton + UDP  (cytosol)
   Genes: IG7_RS01895

36. Myristoyl-UDP-glucosyltransferase monoglucosyl
   1,2-Diacyl-sn-glycerol (ditetradecanoyl, n-C14:0) + UDPglucose ⇌ proton + Monoglucosyl-1,2 dimyristoylglycerol + UDP  (cytosol)
   Genes: IG7_RS01895

37. Myristoyl-UDP-glucosyltransferase diglucosyl
   Monoglucosyl-1,2 dimyristoylglycerol + UDPglucose ⇌ Diglucosyl-1,2 dimyristoylglycerol + proton + UDP  (cytosol)
   Genes: IG7_RS01895

38. dTDP-4-oxo-2,6-dideoxy-D-glucose 3,5-epimerase
   dTDP-4-oxo-2,6-dideoxy-D-glucose ⇌ dTDP-4-oxo-2,6-dideoxy-L-mannose  (cytosol)
   Genes: IG7_RS13455 or IG7_RS28040

39. dTDP-4-oxo-2,6-dideoxy-L-glucose epimerase
   dTDP-4-oxo-2,6-dideoxy-alpha-D-glucose ⇌ dTDP-4-oxo-2,6-dideoxy-L-glucose  (cytosol)
   Genes: IG7_RS13455 or IG7_RS28040

40. phosphoglucosamine mutase, EC 5.4.2.10
   D-Glucosamine 1-phosphate ⇌ D-Glucosamine 6-phosphate  (cytosol)
   Genes: 1053203.3.79_3.peg

41. Palmitoyl-UDP-glucosyltransferase monoglucosyl
   1,2-Diacyl-sn-glycerol (dihexadecanoyl, n-C16:0) + UDPglucose ⇌ proton + Monoglucosyl-1,2 dipalmitoylglycerol + UDP  (cytosol)
   Genes: IG7_RS01895

42. Palmitoyl-UDP-glucosyltransferase diglucosyl
   Monoglucosyl-1,2 dipalmitoylglycerol + UDPglucose ⇌ Diglucosyl-1,2 dipalmitoylglycerol + proton + UDP  (cytosol)
   Genes: IG7_RS01895

43. Stearoyl-glycerol-3-phosphate O-acyltransferase
   Glycerol 3-phosphate + Stearoyl-CoA (n-C18:0CoA) → 1-octadecanoyl-sn-glycerol 3-phosphate + Coenzyme A  (cytosol)
   Genes: (WP_002085555.1 or WP_002014306.1) or (IG7_RS17925 and IG7_RS16410)

44. Stearoyl-UDP-glucosyltransferase monoglucosyl
   1,2-Diacyl-sn-glycerol (dioctadecanoyl, n-C18:0) + UDPglucose → proton + Monoglucosyl-1,2 distearoylglycerol + UDP  (cytosol)
   Genes: IG7_RS01895

45. Stearoyl-UDP-glucosyltransferase diglucosyl
   Monoglucosyl-1,2 distearoylglycerol + UDPglucose → Diglucosyl-1,2 distearoylglycerol + proton + UDP  (cytosol)
   Genes: IG7_RS01895

46. stearoyl-lipoteichoic acid synthesis (n=24), linked, unsubstituted, EC 2.7.8.12
   24 CDPglycerol + Diglucosyl-1,2 distearoylglycerol ⇌ 24 CMP + 24 proton + Stearoyllipoteichoic acid (n=24), linked, unsubstituted  (cytosol)

47. Stearoyl-lipoteichoic acsd synthesis n=24 linked glucose substituted
   Stearoyllipoteichoic acid (n=24), linked, unsubstituted + 24 UDPglucose ⇌ 24 proton + Stearoyllipoteichoic acid (n=24), linked, glucose substituted + 24 UDP  (cytosol)
   Genes: IG7_RS25645

48. Stearoyl-lipoteichoic acid synthesis n=24 unlinked D-alanine substituted
   24 D-alanine + 24 ATP + Stearoyllipoteichoic acid (n=24), linked, unsubstituted → 24 AMP + 24 Water + 24 Diphosphate + Stearoyllipoteichoic acid (n=24), linked, D-alanine substituted  (cytosol)
   Genes: IG7_RS06125 or IG7_RS13220

49. stearoyl-lipoteichoic acid synthesis (n=24), linked, N-acetylglucosamine substituted, EC 2.7.8.-
   Stearoyllipoteichoic acid (n=24), linked, unsubstituted + 24 UDP-N-acetyl-alpha-D-glucosamine(2-) ⇌ 24 proton + Stearoyllipoteichoic acid (n=24), linked, N-acetyl-D-glucosamine + 24 UDP  (cytosol)
   Genes: IG7_RS24515

50. Tetradecanoyl-CoA(myristoyl)-glycerol-3-phosphate O-acyltransferase
   Glycerol 3-phosphate + Tetradecanoyl-CoA (n-C14:0CoA) ⇌ 1-tetradecanoyl-sn-glycerol 3-phosphate + Coenzyme A  (cytosol)
   Genes: (WP_002085555.1 or WP_002014306.1) or (IG7_RS16410 and IG7_RS17925)

51. dTDP-4-amino-4,6-dideoxy-D-glucose transaminase, EC 2.6.1.59
   dTDP-4-dehydro-6-deoxy-alpha-D-glucose(2-) + L-glutamate → 2-Oxoglutarate + dTDP-4-amino-4,6-dideoxy-D-galactose  (cytosol)
   Genes: IG7_RS27535

52. dTDP-4-amino-4,6-dideoxy-D-glucose ammonia-lyase(dTDP-3-oxo-4,6-dideoxy-D-glucose-forming)
   dTDP-4-amino-4,6-dideoxy-D-galactose ⇌ dTDP-3-oxo-4,6-dideoxy-D-glucose + Ammonium  (cytosol)
   Genes: IG7_RS03850 or WP_002140560.1 or WP_001225455.1

53. DTDP-4-Dehydrorhamnose 3, 5-Epimerase, EC 5.1.3.13
   dTDP-4-dehydro-6-deoxy-alpha-D-glucose(2-) → dTDP-4-dehydro-6-deoxy-L-mannose(2-)  (cytosol)
   Genes: WP_002140854.1 or IG7_RS05370

54. anteisoheptadecanoyl-lipoteichoic acid synthesis (n=24), linked, unsubstituted, EC 2.7.8.12
   24 CDPglycerol + Diglucosyl-1,2 dianteisoheptadecanoylglycerol ⇌ Anteisoheptadecanoyllipoteichoic acid (n=24), linked, unsubstituted + 24 CMP + 24 proton  (cytosol)

55. Anteisoheptadecanoyl-lipoteichoic acid synthesis n=24 linked glucose substituted
   Anteisoheptadecanoyllipoteichoic acid (n=24), linked, unsubstituted + 24 UDPglucose ⇌ Anteisoheptadecanoyllipoteichoic acid (n=24), linked, glucose substituted + 24 proton + 24 UDP  (cytosol)
   Genes: IG7_RS25645

56. Anteisoheptadecanoyl-lipoteichoic acid synthesis n=24 unlinked D-alanine substituted
   Anteisoheptadecanoyllipoteichoic acid (n=24), linked, unsubstituted + 24 D-alanine + 24 ATP → Anteisoheptadecanoyllipoteichoic acid (n=24), linked, D-alanine substituted + 24 AMP + 24 Water + 24 Diphosphate  (cytosol)
   Genes: IG7_RS13220 or IG7_RS06125

57. anteisoheptadecanoyl-lipoteichoic acid synthesis (n=24), linked, N-acetylglucosamine substituted, EC 2.7.8.-
   Anteisoheptadecanoyllipoteichoic acid (n=24), linked, unsubstituted + 24 UDP-N-acetyl-alpha-D-glucosamine(2-) ⇌ Anteisoheptadecanoyllipoteichoic acid (n=24), linked, N-acetyl-D-glucosamine + 24 proton + 24 UDP  (cytosol)
   Genes: IG7_RS24515

58. Myristoyl-lipoteichoic acid synthesis n=24 linked glucose substituted
   Myristoyllipoteichoic acid (n=24), linked, unsubstituted + 24 UDPglucose ⇌ 24 proton + Myristoyllipoteichoic acid (n=24), linked, glucose substituted + 24 UDP  (cytosol)
   Genes: IG7_RS25645

59. Palmitoyl-lipoteichoic acid synthesis n=24 linked glucose substituted
   Palmitoyllipoteichoic acid (n=24), linked, unsubstituted + 24 UDPglucose ⇌ 24 proton + Palmitoyllipoteichoic acid (n=24), linked, glucose substituted + 24 UDP  (cytosol)
   Genes: IG7_RS25645

60. Anteisopentadecanoyl-lipoteichoic acid synthesis n=24 linked glucose substituted
   Anteisopentadecanoyllipoteichoic acid (n=24), linked, unsubstituted + 24 UDPglucose ⇌ Anteisopentadecanoyllipoteichoic acid (n=24), linked, glucose substituted + 24 proton + 24 UDP  (cytosol)
   Genes: IG7_RS25645

61. Isotetradecanoyl-lipoteichoic acid synthesis n=24 linked glucose substituted
   Isotetradecanoyllipoteichoic acid (n=24), linked, unsubstituted + 24 UDPglucose ⇌ 24 proton + Isotetradecanoyllipoteichoic acid (n=24), linked, glucose substituted + 24 UDP  (cytosol)
   Genes: IG7_RS25645

62. Isopentadecanoyl-lipoteichoic acid synthesis n=24 linked glucose substituted
   Isopentadecanoyllipoteichoic acid (n=24), linked, unsubstituted + 24 UDPglucose ⇌ 24 proton + Isopentadecanoyllipoteichoic acid (n=24), linked, glucose substituted + 24 UDP  (cytosol)
   Genes: IG7_RS25645

63. Isohexadecanoyl-lipoteichoic acid synthesis n=24 linked glucose substituted
   Isohexadecanoyllipoteichoic acid (n=24), linked, unsubstituted + 24 UDPglucose ⇌ 24 proton + Isohexadecanoyllipoteichoic acid (n=24), linked, glucose substituted + 24 UDP  (cytosol)
   Genes: IG7_RS25645

64. Myristoyl-lipoteichoic acid synthesis n=24 unlinked D-alanine substituted
   24 D-alanine + 24 ATP + Myristoyllipoteichoic acid (n=24), linked, unsubstituted → 24 AMP + 24 Water + Myristoyllipoteichoic acid (n=24), linked, D-alanine substituted + 24 Diphosphate  (cytosol)
   Genes: IG7_RS06125 or IG7_RS13220

65. Palmitoyl-lipoteichoic acid synthesis n=24 unlinked D-alanine substituted
   24 D-alanine + 24 ATP + Palmitoyllipoteichoic acid (n=24), linked, unsubstituted → 24 AMP + 24 Water + Palmitoyllipoteichoic acid (n=24), linked, D-alanine substituted + 24 Diphosphate  (cytosol)
   Genes: IG7_RS13220 or IG7_RS06125

66. Anteisopentadecanoyl-lipoteichoic acid synthesis n=24 unlinked D-alanine substituted
   Anteisopentadecanoyllipoteichoic acid (n=24), linked, unsubstituted + 24 D-alanine + 24 ATP → Anteisopentadecanoyllipoteichoic acid (n=24), linked, D-alanine substituted + 24 AMP + 24 Water + 24 Diphosphate  (cytosol)
   Genes: IG7_RS13220 or IG7_RS06125

67. Isotetradecanoyl-lipoteichoic acid synthesis n=24 unlinked D-alanine substituted
   24 D-alanine + 24 ATP + Isotetradecanoyllipoteichoic acid (n=24), linked, unsubstituted → 24 AMP + 24 Water + Isotetradecanoyllipoteichoic acid (n=24), linked, D-alanine substituted + 24 Diphosphate  (cytosol)
   Genes: IG7_RS06125 or IG7_RS13220

68. Isopentadecanoyl-lipoteichoic acid synthesis n=24 unlinked D-alanine substituted
   24 D-alanine + 24 ATP + Isopentadecanoyllipoteichoic acid (n=24), linked, unsubstituted → 24 AMP + 24 Water + Isopentadecanoyllipoteichoic acid (n=24), linked, D-alanine substituted + 24 Diphosphate  (cytosol)
   Genes: IG7_RS06125 or IG7_RS13220

69. Isohexadecanoyl-lipoteichoic acid synthesis n=24 unlinked D-alanine substituted
   24 D-alanine + 24 ATP + Isohexadecanoyllipoteichoic acid (n=24), linked, unsubstituted → 24 AMP + 24 Water + Isohexadecanoyllipoteichoic acid (n=24), linked, D-alanine substituted + 24 Diphosphate  (cytosol)
   Genes: IG7_RS13220 or IG7_RS06125

70. myristoyl-lipoteichoic acid synthesis (n=24), linked, N-acetylglucosamine substituted, EC 2.7.8.-
   Myristoyllipoteichoic acid (n=24), linked, unsubstituted + 24 UDP-N-acetyl-alpha-D-glucosamine(2-) ⇌ 24 proton + Myristoyllipoteichoic acid (n=24), linked, N-acetyl-D-glucosamine + 24 UDP  (cytosol)
   Genes: IG7_RS24515

71. palmitoyl-lipoteichoic acid synthesis (n=24), linked, N-acetylglucosamine substituted, EC 2.7.8.-
   Palmitoyllipoteichoic acid (n=24), linked, unsubstituted + 24 UDP-N-acetyl-alpha-D-glucosamine(2-) ⇌ 24 proton + Palmitoyllipoteichoic acid (n=24), linked, N-acetyl-D-glucosamine + 24 UDP  (cytosol)
   Genes: IG7_RS24515

72. anteisopentadecanoyl-lipoteichoic acid synthesis (n=24), linked, N-acetylglucosamine substituted, EC 2.7.8.-
   Anteisopentadecanoyllipoteichoic acid (n=24), linked, unsubstituted + 24 UDP-N-acetyl-alpha-D-glucosamine(2-) ⇌ Anteisopentadecanoyllipoteichoic acid (n=24), linked, N-acetyl-D-glucosamine + 24 proton + 24 UDP  (cytosol)
   Genes: IG7_RS24515

73. isotetradecanoyl-lipoteichoic acid synthesis (n=24), linked, N-acetylglucosamine substituted, EC 2.7.8.-
   Isotetradecanoyllipoteichoic acid (n=24), linked, unsubstituted + 24 UDP-N-acetyl-alpha-D-glucosamine(2-) ⇌ 24 proton + Isotetradecanoyllipoteichoic acid (n=24), linked, N-acetyl-D-glucosamine + 24 UDP  (cytosol)
   Genes: IG7_RS24515

74. isopentadecanoyl-lipoteichoic acid synthesis (n=24), linked, N-acetylglucosamine substituted, EC 2.7.8.-
   Isopentadecanoyllipoteichoic acid (n=24), linked, unsubstituted + 24 UDP-N-acetyl-alpha-D-glucosamine(2-) ⇌ 24 proton + Isopentadecanoyllipoteichoic acid (n=24), linked, N-acetyl-D-glucosamine + 24 UDP  (cytosol)
   Genes: IG7_RS24515

75. isohexadecanoyl-lipoteichoic acid synthesis (n=24), linked, N-acetylglucosamine substituted, EC 2.7.8.-
   Isohexadecanoyllipoteichoic acid (n=24), linked, unsubstituted + 24 UDP-N-acetyl-alpha-D-glucosamine(2-) ⇌ 24 proton + Isohexadecanoyllipoteichoic acid (n=24), linked, N-acetyl-D-glucosamine + 24 UDP  (cytosol)
   Genes: IG7_RS24515

76. UDP-N-acetylenolpyruvoylglucosamine reductase, EC 1.1.1.158
   proton + Nicotinamide adenine dinucleotide phosphate - reduced + UDP-N-acetyl-3-O-(1-carboxyvinyl)-D-glucosamine → Nicotinamide adenine dinucleotide phosphate + UDP-N-acetylmuramate  (cytosol)
   Genes: WP_002141107.1 or IG7_RS07425 or IG7_RS24020 or WP_002143700.1 or IG7_RS18220 or WP_002142941.1

77. UDP-N-acetylmuramoyl-L-alanine synthetase, EC 6.3.2.8
   L-alanine + ATP + UDP-N-acetylmuramate → ADP + proton + hydrogenphosphate + UDP-N-acetylmuramoyl-L-alanine  (cytosol)
   Genes: IG7_RS22025 or WP_002143064.1

78. UDP-N-acetylmuramoyl-L-alanyl-D-glutamate synthetase, EC 6.3.2.9
   ATP + D-Glutamate + UDP-N-acetylmuramoyl-L-alanine → ADP + proton + hydrogenphosphate + UDP-N-acetylmuramoyl-L-alanyl-D-glutamate  (cytosol)
   Genes: WP_002142942.1 or IG7_RS18235

79. UDP-N-acetylmuramoyl-L-alanyl-D-glutamate:L-lysine ligase
   ATP + L-lysine + UDP-N-acetylmuramoyl-L-alanyl-D-glutamate ⇌ ADP + proton + hydrogenphosphate + UDP-N-acetylmuramoyl-L-alanyl-alpha-D-glutamyl-L-lysine  (cytosol)
   Genes: WP_002015096.1 or IG7_RS20020 or WP_002034038.1

80. UDP-N-acetylmuramoyl-L-alanyl-D-glutamyl-meso-2,6-diaminopimelate synthetase, EC 6.3.2.13
   meso-2,6-Diaminoheptanedioate + ATP + UDP-N-acetylmuramoyl-L-alanyl-D-glutamate → ADP + proton + hydrogenphosphate + UDP-N-acetylmuramoyl-L-alanyl-D-gamma-glutamyl-meso-2,6-diaminopimelate  (cytosol)
   Genes: IG7_RS18245

81. UDP-N-acetylmuramoyl-L-alanyl-D-glutamyl-meso-2,6-diaminopimeloyl-D-alanyl-D-alanine synthetase, EC 6.3.2.15
   D-Alanyl-D-alanine + ATP + UDP-N-acetylmuramoyl-L-alanyl-D-gamma-glutamyl-meso-2,6-diaminopimelate → ADP + proton + hydrogenphosphate + UDP-N-acetylmuramoyl-L-alanyl-D-glutamyl-meso-2,6-diaminopimeloyl-D-alanyl-D-alanine  (cytosol)

82. Undecaprenyl diphosphate synthase, EC 2.5.1.31
   Farnesyl diphosphate + 8 Isopentenyl diphosphate → 8 Diphosphate + Undecaprenyl diphosphate  (cytosol)
   Genes: IG7_RS17775

83. URFGTT, EC 2.1.1.-
   2-Octaprenyl-6-methoxy-1,4-benzoquinone + S-Adenosyl-L-methionine → 2-Octaprenyl-3-methyl-6-methoxy-1,4-benzoquinone + S-Adenosyl-L-homocysteine + proton  (cytosol)
   Genes: 1053203.3.1391_13.peg or 1053203.3.1933_13.peg